Shigella dysenteriae Sd197 (cnapy-org/metabolic-pathway-maps): genome-scale metabolic model of Shigella dysenteriae Sd197
File iSDY_1059.xml in the GitHub repository cnapy-org/metabolic-pathway-maps.
This is a metabolism model of Shigella dysenteriae Sd197 in SBML format.
Redistribution and use of any part of this model from BiGG Models knowledgebase, with or without modification, are permitted provided that the following conditions are met: Redistributions of this SBML file must retain the above copyright notice, this list of conditions and the following disclaimer. Redistributions in a different form must reproduce the above copyright notice, this list of conditions and the following disclaimer in the documentation and/or other materials provided with the distribution. This model is distributed in the hope that it will be useful, but WITHOUT ANY WARRANTY; without even the implied warranty of MERCHANTABILITY or FITNESS FOR A PARTICULAR PURPOSE.
Redistributions of this SBML file must retain the above copyright notice, this list of conditions and the following disclaimer.
Redistributions in a different form must reproduce the above copyright notice, this list of conditions and the following disclaimer in the documentation and/or other materials provided with the distribution.
For specific licensing terms about this particular model and regulations of commercial use, see this model in BiGG Models knowledgebase.

The model has 2540 reactions, 1890 metabolites and 1059 genes. Metabolites by compartment: cytosol 1039, periplasm 466, extracellular space 385.

Subsystems (reactions, genes):
- Exchange and demand reactions: 393, 0
- Transport, Outer Membrane Porin: 271, 3
- Transport, Inner Membrane: 270, 156
- Glycerophospholipid Metabolism: 234, 22
- Cofactor and Prosthetic Group Biosynthesis: 220, 172
- Nucleotide Salvage Pathway: 133, 67
- Cell Envelope Biosynthesis: 128, 45
- Inorganic Ion Transport and Metabolism: 118, 73
- Alternate Carbon Metabolism: 116, 90
- Lipopolysaccharide Biosynthesis / Recycling: 56, 43
- Membrane Lipid Metabolism: 52, 14
- Oxidative Phosphorylation: 49, 71
- Transport, Outer Membrane: 39, 16
- Murein Recycling: 37, 28
- Arginine and Proline Metabolism: 36, 35
- Purine and Pyrimidine Biosynthesis: 26, 22
- Unassigned: 23, 25
- tRNA Charging: 22, 23
- Glycolysis/Gluconeogenesis: 22, 31
- Tyrosine, Tryptophan, and Phenylalanine Metabolism: 21, 22
- Transport; Inner Membrane: 20, 2
- Transport Outer Membrane Porin: 18, 2
- Valine, Leucine, and Isoleucine Metabolism: 17, 15
- Threonine and Lysine Metabolism: 17, 17
- Transport: 15, 7
- Murein Biosynthesis: 15, 9
- Reactions with no subsystem: 14, 15
- Cysteine Metabolism: 14, 24
- Methionine Metabolism: 14, 13
- Citric Acid Cycle: 13, 16
- Glycine and Serine Metabolism: 13, 12
- Pentose Phosphate Pathway: 12, 11
- Alanine and Aspartate Metabolism: 11, 12
- Histidine Metabolism: 10, 9
- Methylglyoxal Metabolism: 9, 8
- Pyruvate Metabolism: 9, 18
- Folate Metabolism: 8, 9
- Exchange: 7, 3
- Anaplerotic Reactions: 7, 8
- Transport Inner Membrane: 7, 3
- Nitrogen Metabolism: 6, 9
- Lipopolysaccharide Biosynthesis,  Recycling: 6, 3
- Glutamate Metabolism: 5, 7
- Glyoxylate Metabolism: 4, 4
- purine metabolism: 2, 1
- Lysine Metabolism: 2, 2
- penicillin breakdown: 2, 2
- Lipopolysaccharide Biosynthesis Recycling: 2, 6
- Transport Outer Membrane: 1, 4
- Histidine metabolism: 1, 0
- Translation: 1, 1
- Glutamate metabolism: 1, 2
- Tryptophan metabolism: 1, 1
- Alternate Carbon source: 1, 1
- Aromatic Acid Breakdown: 1, 2

Biomass reaction E. coli biomass objective function (iJO1366) - WT - with 53.95 GAM estimate: 0.000223 10-Formyltetrahydrofolate [cytosol] + 0.000223 2-Demethylmenaquinol 8 [cytosol] + 2.5e-05 [2Fe-2S] iron-sulfur cluster [cytosol] + 0.000248 [4Fe-4S] iron-sulfur cluster [cytosol] + 0.000223 5-Methyltetrahydrofolate [cytosol] + 0.000279 Acetyl-CoA [cytosol] + 0.000223 Adenosylcobalamin [cytosol] + 0.499149 L-Alanine [cytosol] + 0.000223 S-Adenosyl-L-methionine [cytosol] + 0.28742 L-Arginine [cytosol] + 0.234232 L-Asparagine [cytosol] + 0.234232 L-Aspartate [cytosol] + 54.12 ATP [cytosol] + 0.000116 Bis-molybdopterin guanine dinucleotide [cytosol] + 2e-06 Biotin [cytosol] + 0.004952 Calcium [cytosol] + 0.000223 Chorismate [cytosol] + 0.004952 Chloride [cytosol] + 0.002944 Cardiolipin (tetrahexadecanoyl, n-C16:0) [periplasm] + 0.00229 Cardiolipin (tetrahexadec-9-enoyl, n-C16:1) [periplasm] + 0.00118 Cardiolipin (tetraoctadec-11-enoyl, n-C18:1) [periplasm] + 0.000168 Coenzyme A [cytosol] + 2.4e-05 Co2+ [cytosol] + 0.008151 Core oligosaccharide lipid A [extracellular space] + 0.129799 CTP [cytosol] + 0.000674 Cu2+ [cytosol] + 0.088988 L-Cysteine [cytosol] + 0.024805 DATP [cytosol] + 0.025612 DCTP [cytosol] + 0.025612 DGTP [cytosol] + 0.024805 DTTP [cytosol] + 0.000223 Enterochelin [cytosol] + 0.000223 Flavin adenine dinucleotide oxidized [cytosol] + 0.006388 Fe2+ [cytosol] + 0.007428 Fe3+ [cytosol] + 0.255712 L-Glutamine [cytosol] + 0.255712 L-Glutamate [cytosol] + 0.595297 Glycine [cytosol] + 0.154187 Glycogen [cytosol] + 0.000223 Reduced glutathione [cytosol] + 0.209121 GTP [cytosol] + 48.7529 H2O [cytosol] + 0.000223 Heme O [cytosol] + 0.092056 L-Histidine [cytosol] + 0.282306 L-Isoleucine [cytosol] + 0.18569 Potassium [cytosol] + 0.437778 L-Leucine [cytosol] + 3e-06 Lipoate (protein bound) [cytosol] + 0.333448 L-Lysine [cytosol] + 3.1e-05 Malonyl-CoA [cytosol] + 0.149336 L-Methionine [cytosol] + 0.008253 Magnesium [cytosol] + 0.000223 5,10-Methylenetetrahydrofolate [cytosol] + 0.000658 Mn2+ [cytosol] + 7e-06 Molybdate [cytosol] + 7e-06 Molybdopterin cytosine dinucleotide [cytosol] + 7e-06 Molybdopterin guanine dinucleotide [cytosol] + 0.000223 Menaquinol 8 [cytosol] + 0.001345 Two linked disacharide tripeptide murein units (uncrosslinked, middle of chain) [periplasm] + 0.000605 Two disacharide linked murein units, tripeptide crosslinked tetrapeptide (A2pm->D-ala) (middle of chain) [periplasm] + 0.005381 Two linked disacharide tetrapeptide murein units (uncrosslinked, middle of chain) [periplasm] + 0.005448 Two disacharide linked murein units, tetrapeptide corsslinked tetrapeptide (A2pm->D-ala) (middle of chain) [periplasm] + 0.000673 Three disacharide linked murein units (tetrapeptide crosslinked tetrapeptide (A2pm->D-ala) & tetrapeptide corsslinked tetrapeptide (A2pm->D-ala)) (middle of chain) [periplasm] + 0.001787 Nicotinamide adenine dinucleotide [cytosol] + 4.5e-05 Nicotinamide adenine dinucleotide - reduced [cytosol] + 0.000112 Nicotinamide adenine dinucleotide phosphate [cytosol] + 0.000335 Nicotinamide adenine dinucleotide phosphate - reduced [cytosol] + 0.012379 Ammonium [cytosol] + 0.000307 Nickel [cytosol] + 0.012366 Phosphatidylethanolamine (dihexadecanoyl, n-C16:0) [cytosol] + 0.031798 Phosphatidylethanolamine (dihexadecanoyl, n-C16:0) [periplasm] + 0.009618 Phosphatidylethanolamine (dihexadec-9enoyl, n-C16:1) [cytosol] + 0.024732 Phosphatidylethanolamine (dihexadec-9enoyl, n-C16:1) [periplasm] + 0.004957 Phosphatidylethanolamine (dioctadec-11-enoyl, n-C18:1) [cytosol] + 0.012747 Phosphatidylethanolamine (dioctadec-11-enoyl, n-C18:1) [periplasm] + 0.005707 Phosphatidylglycerol (dihexadecanoyl, n-C16:0) [cytosol] + 0.004892 Phosphatidylglycerol (dihexadecanoyl, n-C16:0) [periplasm] + 0.004439 Phosphatidylglycerol (dihexadec-9-enoyl, n-C16:1) [cytosol] + 0.003805 Phosphatidylglycerol (dihexadec-9-enoyl, n-C16:1) [periplasm] + 0.002288 Phosphatidylglycerol (dioctadec-11-enoyl, n-C18:1) [cytosol] + 0.001961 Phosphatidylglycerol (dioctadec-11-enoyl, n-C18:1) [periplasm] + 0.180021 L-Phenylalanine [cytosol] + 0.000223 Protoheme [cytosol] + 0.214798 L-Proline [cytosol] + 0.03327 Putrescine [cytosol] + 0.000223 Pyridoxal 5'-phosphate [cytosol] + 0.000223 Ubiquinol-8 [cytosol] + 0.000223 Riboflavin [cytosol] + 0.209684 L-Serine [cytosol] + 0.000223 Siroheme [cytosol] + 0.004126 Sulfate [cytosol] + 0.006744 Spermidine [cytosol] + 9.8e-05 Succinyl-CoA [cytosol] + 0.000223 5,6,7,8-Tetrahydrofolate [cytosol] + 0.000223 Thiamine diphosphate [cytosol] + 0.246506 L-Threonine [cytosol] + 0.055234 L-Tryptophan [cytosol] + 0.133993 L-Tyrosine [cytosol] + 5.5e-05 Undecaprenyl diphosphate [cytosol] + 0.140101 UTP [cytosol] + 0.411184 L-Valine [cytosol] + 0.000324 Zinc [cytosol] => 53.95 ADP [cytosol] + 53.95 H+ [cytosol] + 53.9459 Phosphate [cytosol] + 0.749831 Diphosphate [cytosol]

Biomass reaction E. coli biomass objective function (iJO1366) - core - with 53.95 GAM estimate: 0.000223 10-Formyltetrahydrofolate [cytosol] + 2.6e-05 [2Fe-2S] iron-sulfur cluster [cytosol] + 0.000223 2-Octaprenyl-6-hydroxyphenol [cytosol] + 0.00026 [4Fe-4S] iron-sulfur cluster [cytosol] + 0.513689 L-Alanine [cytosol] + 0.000223 S-Adenosyl-L-methionine [cytosol] + 0.295792 L-Arginine [cytosol] + 0.241055 L-Asparagine [cytosol] + 0.241055 L-Aspartate [cytosol] + 54.1248 ATP [cytosol] + 0.000122 Bis-molybdopterin guanine dinucleotide [cytosol] + 2e-06 Biotin [cytosol] + 0.005205 Calcium [cytosol] + 0.005205 Chloride [cytosol] + 0.000576 Coenzyme A [cytosol] + 2.5e-05 Co2+ [cytosol] + 0.133508 CTP [cytosol] + 0.000709 Cu2+ [cytosol] + 0.09158 L-Cysteine [cytosol] + 0.026166 DATP [cytosol] + 0.027017 DCTP [cytosol] + 0.027017 DGTP [cytosol] + 0.026166 DTTP [cytosol] + 0.000223 Flavin adenine dinucleotide oxidized [cytosol] + 0.006715 Fe2+ [cytosol] + 0.007808 Fe3+ [cytosol] + 0.26316 L-Glutamine [cytosol] + 0.26316 L-Glutamate [cytosol] + 0.612638 Glycine [cytosol] + 0.215096 GTP [cytosol] + 48.6015 H2O [cytosol] + 0.094738 L-Histidine [cytosol] + 0.290529 L-Isoleucine [cytosol] + 0.195193 Potassium [cytosol] + 0.019456 KDO(2)-lipid IV(A) [extracellular space] + 0.450531 L-Leucine [cytosol] + 0.343161 L-Lysine [cytosol] + 0.153686 L-Methionine [cytosol] + 0.008675 Magnesium [cytosol] + 0.000223 5,10-Methylenetetrahydrofolate [cytosol] + 0.000691 Mn2+ [cytosol] + 7e-06 Molybdate [cytosol] + 0.013894 Two disacharide linked murein units, pentapeptide crosslinked tetrapeptide (A2pm->D-ala) (middle of chain) [periplasm] + 0.001831 Nicotinamide adenine dinucleotide [cytosol] + 0.000447 Nicotinamide adenine dinucleotide phosphate [cytosol] + 0.013013 Ammonium [cytosol] + 0.000323 Nickel [cytosol] + 0.017868 Phosphatidylethanolamine (dihexadecanoyl, n-C16:0) [cytosol] + 0.045946 Phosphatidylethanolamine (dihexadecanoyl, n-C16:0) [periplasm] + 0.054154 Phosphatidylethanolamine (dihexadec-9enoyl, n-C16:1) [cytosol] + 0.02106 Phosphatidylethanolamine (dihexadec-9enoyl, n-C16:1) [periplasm] + 0.185265 L-Phenylalanine [cytosol] + 0.000223 Protoheme [cytosol] + 0.221055 L-Proline [cytosol] + 0.000223 Pyridoxal 5'-phosphate [cytosol] + 0.000223 Riboflavin [cytosol] + 0.215792 L-Serine [cytosol] + 0.000223 Siroheme [cytosol] + 0.004338 Sulfate [cytosol] + 0.000223 5,6,7,8-Tetrahydrofolate [cytosol] + 0.000223 Thiamine diphosphate [cytosol] + 0.253687 L-Threonine [cytosol] + 0.056843 L-Tryptophan [cytosol] + 0.137896 L-Tyrosine [cytosol] + 5.5e-05 Undecaprenyl diphosphate [cytosol] + 0.144104 UTP [cytosol] + 0.423162 L-Valine [cytosol] + 0.000341 Zinc [cytosol] => 53.95 ADP [cytosol] + 53.95 H+ [cytosol] + 53.9457 Phosphate [cytosol] + 0.773903 Diphosphate [cytosol]